Terpenoid backbone biosynthesis in Enterococcus gallinarum EG2
Subsystem of AGORA 1.03 Enterococcus gallinarum EG2, a genome-scale metabolic model of Enterococcus gallinarum EG2. It holds 16 reactions and 8 genes.

- Dehydrosqualene + 3 Flavin adenine dinucleotide oxidized → 4,4-Diaponeurosporene + 3 Flavin adenine dinucleotide reduced in the cytosol. Dehydrosqualene desaturase (EC 1.14.99.-), encoded by g.2381.peg.2697.
- Glyceraldehyde 3-phosphate + proton + pyruvate → carbon dioxide + 1-deoxy-D-xylulose 5-phosphate in the cytosol. 1-deoxy-D-xylulose 5-phosphate synthase (EC 2.2.1.7), encoded by 565653.4.peg.131.
- 1-deoxy-D-xylulose 5-phosphate + proton + Nicotinamide adenine dinucleotide phosphate - reduced → 2-C-methyl-D-erythritol 4-phosphate + Nicotinamide adenine dinucleotide phosphate in the cytosol. 1-deoxy-D-xylulose reductoisomerase (EC 1.1.1.267), no gene assigned.
- 2-C-methyl-D-erythritol 4-phosphate + CTP + proton → 4-(cytidine 5-diphospho)-2-C-methyl-D-erythritol + Diphosphate in the cytosol. 2-C-methyl-D-erythritol 4-phosphate cytidylyltransferase (EC 2.7.7.60), no gene assigned.
- 4-(cytidine 5-diphospho)-2-C-methyl-D-erythritol + ATP → 2-phospho-4-(cytidine 5-diphospho)-2-C-methyl-D-erythritol + ADP + proton in the cytosol. 4-(cytidine 5-diphospho)-2-C-methyl-D-erythritol kinase (EC 2.7.1.148), encoded by g.2381.peg.1211.
- 2-phospho-4-(cytidine 5-diphospho)-2-C-methyl-D-erythritol → 2-C-methyl-D-erythritol 2,4-cyclodiphosphate + CMP in the cytosol. 2-C-methyl-D-erythritol 2,4-cyclodiphosphate synthase (EC 4.6.1.12), no gene assigned.
- 2-C-methyl-D-erythritol 2,4-cyclodiphosphate + Nicotinamide adenine dinucleotide - reduced → 1-hydroxy-2-methyl-2-(E)-butenyl 4-diphosphate + Water + Nicotinamide adenine dinucleotide in the cytosol. 2C-methyl-D-erythritol 2,4 cyclodiphosphate dehydratase, no gene assigned.
- 1-hydroxy-2-methyl-2-(E)-butenyl 4-diphosphate + proton + Nicotinamide adenine dinucleotide - reduced → Dimethylallyl diphosphate + Water + Nicotinamide adenine dinucleotide in the cytosol. 1-hydroxy-2-methyl-2-(E)-butenyl 4-diphosphate reductase (dmpp) (EC 1.17.1.2), no gene assigned.
- 2 2-trans,6-trans,10-trans-geranylgeranyl diphosphate(3-) ⇌ Prephytoene diphosphate + Diphosphate in the cytosol. geranylgeranyltransferase, encoded by g.2381.peg.2387.
- Prephytoene diphosphate ⇌ Phytoene + Diphosphate in the cytosol. geranylgeranyltransferase, encoded by g.2381.peg.2387.
- Prephytoene diphosphate ⇌ 15-cis-Phytoene + Diphosphate in the cytosol. geranylgeranyltransferase, encoded by g.2381.peg.2387.
- 2-trans,6-trans,10-trans-geranylgeranyl diphosphate(3-) + Isopentenyl diphosphate → all-trans-Pentaprenyl diphosphate + Diphosphate in the cytosol. geranylgeranyltranstransferase (EC 2.5.1.81), encoded by ((g.2381.peg.2465)) or ((g.2381.peg.1126 or g.2381.peg.1732)) or ((g.2381.peg.1269)).
- Isopentenyl diphosphate + all-trans-Pentaprenyl diphosphate → all-trans-Hexaprenyl diphosphate + Diphosphate in the cytosol. trans-pentaprenyltranstransferase (EC 2.5.1.-), encoded by ((g.2381.peg.2465)) or ((g.2381.peg.1126 or g.2381.peg.1732)) or ((g.2381.peg.1269)).
- all-trans-Hexaprenyl diphosphate + Isopentenyl diphosphate → all-trans-Heptaprenyl diphosphate + Diphosphate in the cytosol. trans-hexaprenyltranstransferase (EC 2.5.1.-), encoded by ((g.2381.peg.2465)) or ((g.2381.peg.1126 or g.2381.peg.1732) and (g.2381.peg.1269)).
- all-trans-Heptaprenyl diphosphate + Isopentenyl diphosphate → all-trans-Octaprenyl diphosphate + Diphosphate in the cytosol. all-trans-Heptaprenyltransferase, encoded by g.2381.peg.2465.
- Farnesyl diphosphate + 4 Isopentenyl diphosphate → all-trans-Heptaprenyl diphosphate + 4 Diphosphate in the cytosol. prenyl transferase, no gene assigned.